A KEGG organism pathway
Organism: Oleiharenicola sp. Vm1 (Prokaryotes > Bacteria > Verrucomicrobiota > Oleiharenicola)
Projected from a reference pathway through KEGG orthologs, so not all of it need apply to this organism.
Only part of this genome's gene assignments is listed here. (part 1 of 2)

## Reaction sequence 1 (genes listed for only part of it)
1) alpha-D-Glucose <=> alpha-D-Glucose 6-phosphate. Polyphosphate + alpha-D-Glucose <=> Polyphosphate + alpha-D-Glucose 6-phosphate (R02189, EC 2.7.1.63). Catalysed by polyphosphate glucokinase: ppgK (ACMYLB_18020).
2) alpha-D-Glucose 6-phosphate <=> D-Fructose 6-phosphate. Reaction R13199.
3) D-Fructose 6-phosphate <=> D-Fructose 1,6-bisphosphate. Reaction R00756 or R05805.
4) D-Fructose 1,6-bisphosphate <=> Glycerone phosphate + D-Glyceraldehyde 3-phosphate. Reaction R01068.
5) Glycerone phosphate <=> D-Glyceraldehyde 3-phosphate. D-Glyceraldehyde 3-phosphate <=> Glycerone phosphate (R01015, EC 5.3.1.1). Catalysed by triosephosphate isomerase (TIM): tpiA (ACMYLB_15775).
6) D-Glyceraldehyde 3-phosphate <=> 3-Phospho-D-glyceroyl phosphate. D-Glyceraldehyde 3-phosphate + Orthophosphate + NAD+ <=> 3-Phospho-D-glyceroyl phosphate + NADH + H+ (R01061, EC 1.2.1.12). Catalysed by glyceraldehyde 3-phosphate dehydrogenase (phosphorylating): gap (ACMYLB_15785).
7) 3-Phospho-D-glyceroyl phosphate <=> 3-Phospho-D-glycerate. ATP + 3-Phospho-D-glycerate <=> ADP + 3-Phospho-D-glyceroyl phosphate (R01512, EC 2.7.2.3). Catalysed by phosphoglycerate kinase: pgk (ACMYLB_15780).
8) 3-Phospho-D-glycerate <=> 2-Phospho-D-glycerate. 2-Phospho-D-glycerate <=> 3-Phospho-D-glycerate (R01518, EC 5.4.2.12). Catalysed by 2,3-bisphosphoglycerate-independent phosphoglycerate mutase: gpmI (ACMYLB_09070).
9) 2-Phospho-D-glycerate <=> Phosphoenolpyruvate. Reaction R00658.
10) Phosphoenolpyruvate <=> Pyruvate. ATP + Pyruvate <=> ADP + Phosphoenolpyruvate (R00200, EC 2.7.1.40). Catalysed by pyruvate kinase: pyk (ACMYLB_19815).

## Reaction sequence 2 (genes listed for only part of it)
1) GTP <=> Formamidopyrimidine nucleoside triphosphate. GTP + H2O <=> Formamidopyrimidine nucleoside triphosphate (R00428, EC 3.5.4.16). Catalysed by GTP cyclohydrolase IB: folE2 (ACMYLB_19795).
2) Formamidopyrimidine nucleoside triphosphate <=> 2,5-Diaminopyrimidine nucleoside triphosphate. Formamidopyrimidine nucleoside triphosphate + H2O <=> 2,5-Diaminopyrimidine nucleoside triphosphate + Formate (R05046, EC 3.5.4.16). Catalysed by GTP cyclohydrolase IB: folE2.
3) 2,5-Diaminopyrimidine nucleoside triphosphate <=> 2,5-Diamino-6-(5'-triphosphoryl-3',4'-trihydroxy-2'-oxopentyl)-amino-4-oxopyrimidine (R05048, EC 3.5.4.16). Catalysed by GTP cyclohydrolase IB: folE2.
4) 2,5-Diamino-6-(5'-triphosphoryl-3',4'-trihydroxy-2'-oxopentyl)-amino-4-oxopyrimidine <=> 7,8-Dihydroneopterin 3'-triphosphate. 7,8-Dihydroneopterin 3'-triphosphate + H2O <=> 2,5-Diamino-6-(5'-triphosphoryl-3',4'-trihydroxy-2'-oxopentyl)-amino-4-oxopyrimidine (R04639, EC 3.5.4.16). Catalysed by GTP cyclohydrolase IB: folE2.
5) 7,8-Dihydroneopterin 3'-triphosphate <=> 6-Carboxy-5,6,7,8-tetrahydropterin. Reaction R09959.
6) 6-Carboxy-5,6,7,8-tetrahydropterin <=> 7-Carboxy-7-carbaguanine. Reaction R10002.
7) 7-Carboxy-7-carbaguanine <=> 7-Cyano-7-carbaguanine. 2 ATP + Ammonia + 7-Carboxy-7-carbaguanine <=> 2 AMP + 2 Diphosphate + 7-Cyano-7-carbaguanine (R09978, EC 6.3.4.20). Catalysed by 7-cyano-7-deazaguanine synthase: queC (ACMYLB_02760).
8) 7-Cyano-7-carbaguanine <=> 7-Aminomethyl-7-carbaguanine. 7-Aminomethyl-7-carbaguanine + 2 NADP+ <=> 7-Cyano-7-carbaguanine + 2 NADPH + 2 H+ (R07605, EC 1.7.1.13). Catalysed by 7-cyano-7-deazaguanine reductase: queF (ACMYLB_04690).

## Reaction sequence 3
1) beta-D-Glucose 6-phosphate <=> D-Glucono-1,5-lactone 6-phosphate. beta-D-Glucose 6-phosphate + NADP+ <=> D-Glucono-1,5-lactone 6-phosphate + NADPH + H+ (R02736, EC 1.1.1.363, 1.1.1.49). Catalysed by glucose-6-phosphate 1-dehydrogenase: zwf (ACMYLB_14875). Alternatively: beta-D-Glucose 6-phosphate + NAD+ <=> D-Glucono-1,5-lactone 6-phosphate + NADH + H+ (R10907, EC 1.1.1.363). Catalysed by glucose-6-phosphate 1-dehydrogenase: zwf.
2) D-Glucono-1,5-lactone 6-phosphate <=> 6-Phospho-D-gluconate. D-Glucono-1,5-lactone 6-phosphate + H2O <=> 6-Phospho-D-gluconate (R02035, EC 3.1.1.31). Catalysed by 6-phosphogluconolactonase: pgl (ACMYLB_14865).
3) 6-Phospho-D-gluconate <=> D-Ribulose 5-phosphate. 6-Phospho-D-gluconate + NADP+ <=> D-Ribulose 5-phosphate + CO2 + NADPH + H+ (R01528, EC 1.1.1.44). Catalysed by 6-phosphogluconate dehydrogenase: gndA (ACMYLB_01845). Alternatively: 6-Phospho-D-gluconate + NAD+ <=> D-Ribulose 5-phosphate + CO2 + NADH + H+ (R10221, EC 1.1.1.343). Catalysed by 6-phosphogluconate dehydrogenase: gndA.

## Reaction sequence 4 (genes listed for only part of it)
1) L-Threonine <=> 2-Oxobutanoate. L-Threonine <=> 2-Oxobutanoate + Ammonia (R00996, EC 4.3.1.19). Catalysed by threonine dehydratase: ilvA (ACMYLB_01910).
2) 2-Oxobutanoate <=> (S)-2-Aceto-2-hydroxybutanoate. Pyruvate + 2-Oxobutanoate <=> (S)-2-Aceto-2-hydroxybutanoate + CO2 (R08648, EC 2.2.1.6). Catalysed by acetolactate synthase I/III small subunit: ilvN (ACMYLB_07850).
3) (S)-2-Aceto-2-hydroxybutanoate <=> (R)-3-Hydroxy-3-methyl-2-oxopentanoate (R05069, EC 1.1.1.86). Catalysed by ketol-acid reductoisomerase: ilvC (ACMYLB_07860).
4) (R)-3-Hydroxy-3-methyl-2-oxopentanoate => (R)-2,3-Dihydroxy-3-methylpentanoate. (R)-2,3-Dihydroxy-3-methylpentanoate + NADP+ <=> (R)-3-Hydroxy-3-methyl-2-oxopentanoate + NADPH + H+ (R05068, EC 1.1.1.86). Catalysed by ketol-acid reductoisomerase: ilvC.
5) (R)-2,3-Dihydroxy-3-methylpentanoate <=> (S)-3-Methyl-2-oxopentanoic acid. Reaction R05070.
6) (S)-3-Methyl-2-oxopentanoic acid <=> L-Isoleucine. L-Isoleucine + 2-Oxoglutarate <=> (S)-3-Methyl-2-oxopentanoic acid + L-Glutamate (R02199, EC 2.6.1.42). Catalysed by branched-chain amino acid aminotransferase: ilvE (ACMYLB_11835).

## Reaction sequence 5 (genes listed for only part of it)
1) D-Fructose 6-phosphate + D-Glyceraldehyde 3-phosphate <=> D-Erythrose 4-phosphate + D-Xylulose 5-phosphate (R01067, EC 2.2.1.1). Catalysed by transketolase: ACMYLB_13020, tkt (ACMYLB_16580), ACMYLB_18790.
2) D-Erythrose 4-phosphate + D-Fructose 6-phosphate <=> Sedoheptulose 7-phosphate + D-Glyceraldehyde 3-phosphate. Sedoheptulose 7-phosphate + D-Glyceraldehyde 3-phosphate <=> D-Erythrose 4-phosphate + D-Fructose 6-phosphate (R08575, EC 2.2.1.2). Catalysed by transaldolase: tal (ACMYLB_20555).
3) Sedoheptulose 7-phosphate + D-Glyceraldehyde 3-phosphate <=> D-Ribose 5-phosphate + D-Xylulose 5-phosphate (R01641, EC 2.2.1.1). Catalysed by transketolase: ACMYLB_13020, tkt, ACMYLB_18790.
4) D-Xylulose 5-phosphate <=> D-Ribulose 5-phosphate. Reaction R01529.
5) D-Ribulose 5-phosphate <=> D-Ribose 5-phosphate. D-Ribose 5-phosphate <=> D-Ribulose 5-phosphate (R01056, EC 5.3.1.6). Catalysed by ribose 5-phosphate isomerase B: rpiB (ACMYLB_15275).

## Reaction sequence 6 (genes listed for only part of it)
1) Chorismate <=> Anthranilate. Chorismate + Ammonia <=> Anthranilate + Pyruvate + H2O (R00985, EC 4.1.3.27). Catalysed by anthranilate synthase component I: trpE (ACMYLB_14630). Alternatively: Chorismate + L-Glutamine <=> Anthranilate + Pyruvate + L-Glutamate (R00986, EC 4.1.3.27). Catalysed by anthranilate synthase component I: trpE.
2) Anthranilate <=> N-(5-Phospho-D-ribosyl)anthranilate. Reaction R01073.
3) N-(5-Phospho-D-ribosyl)anthranilate <=> 1-(2-Carboxyphenylamino)-1-deoxy-D-ribulose 5-phosphate. Reaction R03509.
4) 1-(2-Carboxyphenylamino)-1-deoxy-D-ribulose 5-phosphate <=> Indoleglycerol phosphate. Reaction R03508.
5) Indoleglycerol phosphate <=> L-Tryptophan. L-Serine + Indoleglycerol phosphate <=> L-Tryptophan + D-Glyceraldehyde 3-phosphate + H2O (R02722, EC 4.2.1.20). Catalysed by tryptophan synthase alpha chain: trpA (ACMYLB_16105).

## Reaction sequence 7 (genes listed for only part of it)
1) 3-Methyl-2-oxobutanoic acid + Acetyl-CoA <=> alpha-Isopropylmalate. Reaction R01213.
2) alpha-Isopropylmalate => (2R,3S)-3-Isopropylmalate. alpha-Isopropylmalate <=> 2-Isopropylmaleate + H2O (R03968, EC 4.2.1.33). Catalysed by 3-isopropylmalate/(R)-2-methylmalate dehydratase small subunit: leuD (ACMYLB_07800). Then: (2R,3S)-3-Isopropylmalate <=> 2-Isopropylmaleate + H2O (R04001, EC 4.2.1.33). Catalysed by 3-isopropylmalate/(R)-2-methylmalate dehydratase small subunit: leuD.
3) (2R,3S)-3-Isopropylmalate <=> 4-Methyl-2-oxopentanoate. (2R,3S)-3-Isopropylmalate + NAD+ <=> (2S)-2-Isopropyl-3-oxosuccinate + NADH + H+ (R04426, EC 1.1.1.85). Catalysed by 3-isopropylmalate dehydrogenase: leuB (ACMYLB_07880). Then: 4-Methyl-2-oxopentanoate + CO2 <=> (2S)-2-Isopropyl-3-oxosuccinate (R01652). Non-enzymatic.

## Reaction sequence 8 (genes listed for only part of it)
1) Pyruvate + Thiamin diphosphate => 2-(alpha-Hydroxyethyl)thiamine diphosphate. Pyruvate + Thiamin diphosphate <=> 2-(alpha-Hydroxyethyl)thiamine diphosphate + CO2 (R00014, EC 1.2.4.1, 2.2.1.6). Catalysed by pyruvate dehydrogenase E1 component subunit alpha: pdhA (ACMYLB_15000); acetolactate synthase I/III small subunit: ilvN.
2) 2-(alpha-Hydroxyethyl)thiamine diphosphate + Enzyme N6-(lipoyl)lysine <=> [Dihydrolipoyllysine-residue acetyltransferase] S-acetyldihydrolipoyllysine + Thiamin diphosphate (R03270, EC 1.2.4.1). Catalysed by pyruvate dehydrogenase E1 component subunit alpha: pdhA.
3) [Dihydrolipoyllysine-residue acetyltransferase] S-acetyldihydrolipoyllysine => Acetyl-CoA + Enzyme N6-(dihydrolipoyl)lysine. Reaction R02569.
- Alternative to steps 1-3: Pyruvate <=> Acetyl-CoA. Pyruvate + CoA + NAD+ <=> Acetyl-CoA + CO2 + NADH + H+ (R00209, EC 1.2.1.104). Catalysed by pyruvate dehydrogenase E1 component subunit alpha: pdhA. Alternatively: 2 Reduced ferredoxin + Acetyl-CoA + CO2 + 2 H+ <=> 2 Oxidized ferredoxin + Pyruvate + CoA (R01196, EC 1.2.7.1). Catalysed by pyruvate-ferredoxin/flavodoxin oxidoreductase: nifJ (ACMYLB_08095). Alternatively: Pyruvate + CoA + Oxidized flavodoxin <=> Acetyl-CoA + CO2 + Reduced flavodoxin (R10866, EC 1.2.8.1). Catalysed by pyruvate-ferredoxin/flavodoxin oxidoreductase: nifJ.
4) Enzyme N6-(dihydrolipoyl)lysine <=> Enzyme N6-(lipoyl)lysine. Reaction R07618.

## Reaction sequence 9 (genes listed for only part of it)
1) IMP <=> N6-(1,2-Dicarboxyethyl)-AMP. Reaction R01135.
2) N6-(1,2-Dicarboxyethyl)-AMP <=> AMP. N6-(1,2-Dicarboxyethyl)-AMP <=> Fumarate + AMP (R01083, EC 4.3.2.2). Catalysed by adenylosuccinate lyase: purB (ACMYLB_02700).
3) AMP => ADP. Reaction R00127 or R00333.
4) ADP <=> ATP. ATP + NDP <=> ADP + Nucleoside triphosphate (R00331, EC 2.7.4.6). Catalysed by nucleoside-diphosphate kinase: ndk (ACMYLB_13455).

## Reaction sequence 10
1) Acetyl-CoA <=> Acetyl phosphate. Acetyl-CoA + Orthophosphate <=> CoA + Acetyl phosphate (R00230, EC 2.3.1.8). Catalysed by putative phosphotransacetylase: pduL (ACMYLB_15430).
2) Acetyl phosphate <=> Acetate. ATP + Acetate <=> ADP + Acetyl phosphate (R00315, EC 2.7.2.1). Catalysed by acetate kinase: ACMYLB_15445.

## Reaction sequence 11 (genes listed for only part of it)
1) Octanoyl-[acp] <=> [Lipoyl-carrier protein E2]-N6-octanoyl-L-lysine. Reaction R12427.
2) [Lipoyl-carrier protein E2]-N6-octanoyl-L-lysine <=> Enzyme N6-(dihydrolipoyl)lysine. [Lipoyl-carrier protein E2]-N6-octanoyl-L-lysine + [Fe-S] cluster scaffold protein carrying a [4Fe-4S]2+ cluster + 2 S-Adenosyl-L-methionine + 2 Reduced [2Fe-2S] ferredoxin + 8 H+ <=> Enzyme N6-(dihydrolipoyl)lysine + [Fe-S] cluster scaffold protein + 2 Hydrogen sulfide + 4 Fe2+ + 2 L-Methionine + 2 5'-Deoxyadenosine + 2 Oxidized [2Fe-2S] ferredoxin (R12423, EC 2.8.1.8). Catalysed by lipoyl synthase: lipA (ACMYLB_17850).
3) From the substrate of step 1: Octanoyl-[acp] <=> [Glycine cleavage system H]-N6-octanoyl-L-lysine. Reaction R12428.
4) [Glycine cleavage system H]-N6-octanoyl-L-lysine <=> Dihydrolipoylprotein. [Glycine cleavage system H]-N6-octanoyl-L-lysine + [Fe-S] cluster scaffold protein carrying a [4Fe-4S]2+ cluster + 2 S-Adenosyl-L-methionine + 2 Reduced [2Fe-2S] ferredoxin + 8 H+ <=> Dihydrolipoylprotein + [Fe-S] cluster scaffold protein + 2 Hydrogen sulfide + 4 Fe2+ + 2 L-Methionine + 2 5'-Deoxyadenosine + 2 Oxidized [2Fe-2S] ferredoxin (R12424, EC 2.8.1.8). Catalysed by lipoyl synthase: lipA.

## Reaction sequence 12 (genes listed for only part of it)
1) Pyruvate <=> (S)-2-Acetolactate. (S)-2-Acetolactate + CO2 <=> 2 Pyruvate (R00226, EC 2.2.1.6). Catalysed by acetolactate synthase I/III small subunit: ilvN.
2) (S)-2-Acetolactate <=> 3-Hydroxy-3-methyl-2-oxobutanoic acid (R05071, EC 1.1.1.86). Catalysed by ketol-acid reductoisomerase: ilvC.
3) 3-Hydroxy-3-methyl-2-oxobutanoic acid => (R)-2,3-Dihydroxy-3-methylbutanoate. (R)-2,3-Dihydroxy-3-methylbutanoate + NADP+ <=> 3-Hydroxy-3-methyl-2-oxobutanoic acid + NADPH + H+ (R04440, EC 1.1.1.86). Catalysed by ketol-acid reductoisomerase: ilvC.
- Alternative to steps 2-3: (S)-2-Acetolactate => (R)-2,3-Dihydroxy-3-methylbutanoate. (R)-2,3-Dihydroxy-3-methylbutanoate + NADP+ <=> (S)-2-Acetolactate + NADPH + H+ (R04439, EC 1.1.1.86). Catalysed by ketol-acid reductoisomerase: ilvC.
4) (R)-2,3-Dihydroxy-3-methylbutanoate <=> 3-Methyl-2-oxobutanoic acid. Reaction R04441.
5) 3-Methyl-2-oxobutanoic acid <=> L-Valine. L-Valine + 2-Oxoglutarate <=> 3-Methyl-2-oxobutanoic acid + L-Glutamate (R01214, EC 2.6.1.42). Catalysed by branched-chain amino acid aminotransferase: ilvE.
6) New starting compound: 2-Oxobutanoate <=> (S)-2-Aceto-2-hydroxybutanoate. Reaction R08648 (ilvN), as in step 2 of reaction sequence 4.
7) (S)-2-Aceto-2-hydroxybutanoate => (R)-3-Hydroxy-3-methyl-2-oxopentanoate. Reaction R05069 (ilvC), as in step 3 of reaction sequence 4.
8) (R)-3-Hydroxy-3-methyl-2-oxopentanoate => (R)-2,3-Dihydroxy-3-methylpentanoate. Reaction R05068 (ilvC), as in step 4 of reaction sequence 4.
9) (R)-2,3-Dihydroxy-3-methylpentanoate <=> (S)-3-Methyl-2-oxopentanoic acid. Reaction R05070.
10) (S)-3-Methyl-2-oxopentanoic acid <=> L-Isoleucine. Reaction R02199 (ilvE), as in step 6 of reaction sequence 4.

## Reaction sequence 13 (genes listed for only part of it)
1) ADP <=> dADP. Reaction R02017.
2) dADP <=> dATP. ATP + dADP <=> ADP + dATP (R01137, EC 2.7.4.6). Catalysed by nucleoside-diphosphate kinase: ndk.
3) New starting compound: GDP <=> dGDP. Reaction R02019.
4) dGDP <=> dGTP. ATP + dGDP <=> ADP + dGTP (R01857, EC 2.7.4.6). Catalysed by nucleoside-diphosphate kinase: ndk.
5) New starting compound: CDP <=> dCDP. Reaction R02024.
6) dCDP <=> dCTP. ATP + dCDP <=> ADP + dCTP (R02326, EC 2.7.4.6). Catalysed by nucleoside-diphosphate kinase: ndk.
7) New starting compound: UDP <=> dUDP. Reaction R02018.
8) dUDP <=> dUTP. ATP + dUDP <=> ADP + dUTP (R02331, EC 2.7.4.6). Catalysed by nucleoside-diphosphate kinase: ndk.

## Reaction sequence 14 (genes listed for only part of it)
1) L-Valine <=> 3-Methyl-2-oxobutanoic acid. Reaction R01214 (ilvE), as in step 5 of reaction sequence 12.
2) 3-Methyl-2-oxobutanoic acid <=> 2-Dehydropantoate. 5,10-Methylenetetrahydrofolate + 3-Methyl-2-oxobutanoic acid + H2O <=> Tetrahydrofolate + 2-Dehydropantoate (R01226, EC 2.1.2.11). Catalysed by 3-methyl-2-oxobutanoate hydroxymethyltransferase: panB (ACMYLB_06775).
3) 2-Dehydropantoate <=> (R)-Pantoate. Reaction R02472.
4) New starting compound: L-Aspartate <=> beta-Alanine. L-Aspartate <=> beta-Alanine + CO2 (R00489, EC 4.1.1.11). Catalysed by aspartate 1-decarboxylase: panD (ACMYLB_06795).
5) (R)-Pantoate + beta-Alanine <=> Pantothenate. ATP + (R)-Pantoate + beta-Alanine <=> AMP + Diphosphate + Pantothenate (R02473, EC 6.3.2.1). Catalysed by pantoate--beta-alanine ligase: panC (ACMYLB_05635), panC (ACMYLB_06780).

## Reaction sequence 15 (genes listed for only part of it)
1) Glycine <=> 5-Aminolevulinate. Reaction R00830.
2) 5-Aminolevulinate <=> Porphobilinogen. 2 5-Aminolevulinate <=> Porphobilinogen + 2 H2O (R00036, EC 4.2.1.24). Catalysed by porphobilinogen synthase: hemB (ACMYLB_09155).
3) Porphobilinogen <=> Hydroxymethylbilane. 4 Porphobilinogen + H2O <=> Hydroxymethylbilane + 4 Ammonia (R00084, EC 2.5.1.61). Catalysed by hydroxymethylbilane synthase: hemC (ACMYLB_13280).
4) Hydroxymethylbilane <=> Uroporphyrinogen III. Reaction R03165.
5) Uroporphyrinogen III <=> Coproporphyrinogen III. Uroporphyrinogen III <=> Coproporphyrinogen III + 4 CO2 (R03197, EC 4.1.1.37). Catalysed by uroporphyrinogen decarboxylase: hemE (ACMYLB_13990).
6) Coproporphyrinogen III <=> Protoporphyrinogen IX. Coproporphyrinogen III + Oxygen <=> Protoporphyrinogen IX + 2 CO2 + 2 H2O (R03220, EC 1.3.3.3). Catalysed by coproporphyrinogen III oxidase: hemF (ACMYLB_13985).
7) Protoporphyrinogen IX <=> Protoporphyrin. Reaction R03222.
8) Protoporphyrin <=> Heme. Reaction R00310.

## Reaction sequence 16 (genes listed for only part of it)
1) L-Glutamate <=> N-Acetyl-L-glutamate. Acetyl-CoA + L-Glutamate <=> CoA + N-Acetyl-L-glutamate (R00259, EC 2.3.1.1). Catalysed by amino-acid N-acetyltransferase: argA (ACMYLB_14075).
2) N-Acetyl-L-glutamate <=> N-Acetyl-L-glutamate 5-phosphate. ATP + N-Acetyl-L-glutamate <=> ADP + N-Acetyl-L-glutamate 5-phosphate (R02649, EC 2.7.2.8). Catalysed by acetylglutamate kinase: argB (ACMYLB_20515).
3) N-Acetyl-L-glutamate 5-phosphate <=> N-Acetyl-L-glutamate 5-semialdehyde. N-Acetyl-L-glutamate 5-semialdehyde + Orthophosphate + NADP+ <=> N-Acetyl-L-glutamate 5-phosphate + NADPH + H+ (R03443, EC 1.2.1.38). Catalysed by N-acetyl-gamma-glutamyl-phosphate reductase: argC (ACMYLB_20525).
4) N-Acetyl-L-glutamate 5-semialdehyde <=> N-Acetylornithine. Reaction R02283.
5) N-Acetylornithine <=> L-Ornithine. Reaction R00669 or R02282.

## Reaction sequence 17 (genes listed for only part of it)
1) IMP <=> Xanthosine 5'-phosphate. Reaction R01130.
2) Xanthosine 5'-phosphate <=> GMP. ATP + Xanthosine 5'-phosphate + Ammonia <=> AMP + Diphosphate + GMP (R01230, EC 6.3.5.2). Catalysed by GMP synthase (glutamine-hydrolysing): guaA (ACMYLB_07285). Alternatively: ATP + Xanthosine 5'-phosphate + L-Glutamine + H2O <=> AMP + Diphosphate + GMP + L-Glutamate (R01231, EC 6.3.5.2). Catalysed by GMP synthase (glutamine-hydrolysing): guaA.
3) GMP <=> GDP. Reaction R00332.
4) GDP <=> GTP. ATP + GDP <=> ADP + GTP (R00330, EC 2.7.4.6). Catalysed by nucleoside-diphosphate kinase: ndk.

## Reaction sequence 18 (genes listed for only part of it)
1) UMP <=> UDP. ATP + UMP <=> ADP + UDP (R00158, EC 2.7.4.22). Catalysed by uridylate kinase: pyrH (ACMYLB_06355).
2) UDP <=> UTP. ATP + UDP <=> ADP + UTP (R00156, EC 2.7.4.6). Catalysed by nucleoside-diphosphate kinase: ndk.
3) UTP <=> CTP. Reaction R00571 or R00573.
4) CTP <=> CDP. ATP + CDP <=> ADP + CTP (R00570, EC 2.7.4.6). Catalysed by nucleoside-diphosphate kinase: ndk.

## Reaction sequence 19 (genes listed for only part of it)
1) Tetrahydrofolate <=> 5,10-Methylenetetrahydrofolate. 5,10-Methylenetetrahydrofolate + Glycine + H2O <=> Tetrahydrofolate + L-Serine (R00945, EC 2.1.2.1). Catalysed by glycine hydroxymethyltransferase: glyA (ACMYLB_19190).
2) 5,10-Methylenetetrahydrofolate <=> 5,10-Methenyltetrahydrofolate. 5,10-Methylenetetrahydrofolate + NADP+ <=> 5,10-Methenyltetrahydrofolate + NADPH (R01220, EC 1.5.1.5). Catalysed by methylenetetrahydrofolate dehydrogenase (NADP+) / methenyltetrahydrofolate cyclohydrolase: folD (ACMYLB_08305).
3) 5,10-Methenyltetrahydrofolate <=> 10-Formyltetrahydrofolate. 5,10-Methenyltetrahydrofolate + H2O <=> 10-Formyltetrahydrofolate + H+ (R01655, EC 3.5.4.9). Catalysed by methylenetetrahydrofolate dehydrogenase (NADP+) / methenyltetrahydrofolate cyclohydrolase: folD.
4) 10-Formyltetrahydrofolate <=> Tetrahydrofolate. Reaction R00943.

## Reaction sequence 20 (genes listed for only part of it)
1) L-Aspartate <=> 4-Phospho-L-aspartate. ATP + L-Aspartate <=> ADP + 4-Phospho-L-aspartate (R00480, EC 2.7.2.4). Catalysed by aspartate kinase: ACMYLB_15625.
2) 4-Phospho-L-aspartate <=> L-Aspartate 4-semialdehyde. Reaction R02291.
3) L-Aspartate 4-semialdehyde <=> L-Homoserine. Reaction R01773 or R01775.
4) L-Homoserine <=> O-Phospho-L-homoserine. ATP + L-Homoserine <=> ADP + O-Phospho-L-homoserine (R01771, EC 2.7.1.39). Catalysed by homoserine kinase: thrB (ACMYLB_15635).
5) O-Phospho-L-homoserine <=> L-Threonine. O-Phospho-L-homoserine + H2O <=> L-Threonine + Orthophosphate (R01466, EC 4.2.3.1). Catalysed by threonine synthase: thrC (ACMYLB_15620).

## Reaction sequence 21 (genes listed for only part of it)
1) L-Methionine <=> S-Adenosyl-L-methionine. Orthophosphate + Diphosphate + S-Adenosyl-L-methionine <=> ATP + L-Methionine + H2O (R00177, EC 2.5.1.6). Catalysed by S-adenosylmethionine synthetase: metK (ACMYLB_14240).
2) S-Adenosyl-L-methionine <=> S-Adenosyl-L-homocysteine. Reaction R04858.
3) S-Adenosyl-L-homocysteine <=> L-Homocysteine. S-Adenosyl-L-homocysteine + H2O <=> Adenosine + L-Homocysteine (R00192, EC 3.13.2.1). Catalysed by adenosylhomocysteinase: ahcY (ACMYLB_14235).
4) L-Serine + L-Homocysteine <=> L-Cystathionine. Reaction R01290.

## Reaction sequence 22 (genes listed for only part of it)
1) L-Glutamate <=> L-Glutamyl 5-phosphate. ATP + L-Glutamate <=> ADP + L-Glutamyl 5-phosphate (R00239, EC 2.7.2.11). Catalysed by glutamate 5-kinase: proB (ACMYLB_17555).
2) L-Glutamyl 5-phosphate <=> L-Glutamate 5-semialdehyde. Reaction R03313.
3) L-Glutamate 5-semialdehyde <=> (S)-1-Pyrroline-5-carboxylate. L-Glutamate 5-semialdehyde <=> (S)-1-Pyrroline-5-carboxylate + H2O (R03314). Non-enzymatic.
4) (S)-1-Pyrroline-5-carboxylate <=> L-Proline. L-Proline + NADP+ <=> (S)-1-Pyrroline-5-carboxylate + NADPH + H+ (R01251, EC 1.5.1.2). Catalysed by pyrroline-5-carboxylate reductase: proC (ACMYLB_17330).

## Reaction sequence 23 (genes listed for only part of it)
1) Phosphoenolpyruvate <=> Oxaloacetate. Orthophosphate + Oxaloacetate <=> H2O + Phosphoenolpyruvate + CO2 (R00345, EC 4.1.1.31). Catalysed by phosphoenolpyruvate carboxylase: ppc (ACMYLB_14570).
2) Oxaloacetate <=> (S)-Malate. Reaction R00343.
3) (S)-Malate <=> Pyruvate + CO2. Reaction R00216.
4) Pyruvate <=> Phosphoenolpyruvate. ATP + Pyruvate + Orthophosphate <=> AMP + Phosphoenolpyruvate + Diphosphate (R00206, EC 2.7.9.1). Catalysed by pyruvate, orthophosphate dikinase: ppdK (ACMYLB_07600).

## Reaction sequence 24 (genes listed for only part of it)
1) Carbamoyl phosphate + L-Ornithine <=> L-Citrulline. Carbamoyl phosphate + L-Ornithine <=> Orthophosphate + L-Citrulline (R01398, EC 2.1.3.3). Catalysed by ornithine carbamoyltransferase: argF (ACMYLB_20505).
2) L-Citrulline + L-Aspartate <=> N-(L-Arginino)succinate. Reaction R01954.
3) N-(L-Arginino)succinate <=> L-Arginine + Fumarate. N-(L-Arginino)succinate <=> Fumarate + L-Arginine (R01086, EC 4.3.2.1). Catalysed by argininosuccinate lyase: argH (ACMYLB_17575).

## Further reactions
- Acetyl-[acyl-carrier protein] + Malonyl-[acyl-carrier protein] <=> Acetoacetyl-[acp]. Acetyl-[acyl-carrier protein] + Malonyl-[acyl-carrier protein] <=> Acetoacetyl-[acp] + CO2 + Acyl-carrier protein (R04355, EC 2.3.1.179, 2.3.1.41). Catalysed by 3-oxoacyl-[acyl-carrier-protein] synthase I: ACMYLB_19120; 3-oxoacyl-[acyl-carrier-protein] synthase II: fabF (ACMYLB_16240), ACMYLB_19385.
- Butyryl-[acp] + Malonyl-[acyl-carrier protein] <=> 3-Oxohexanoyl-[acp]. Butyryl-[acp] + Malonyl-[acyl-carrier protein] <=> 3-Oxohexanoyl-[acp] + CO2 + Acyl-carrier protein (R04952, EC 2.3.1.179, 2.3.1.41). Catalysed by 3-oxoacyl-[acyl-carrier-protein] synthase I: ACMYLB_19120; 3-oxoacyl-[acyl-carrier-protein] synthase II: fabF, ACMYLB_19385.
- Hexanoyl-[acp] + Malonyl-[acyl-carrier protein] <=> 3-Oxooctanoyl-[acp]. Hexanoyl-[acp] + Malonyl-[acyl-carrier protein] <=> 3-Oxooctanoyl-[acp] + CO2 + Acyl-carrier protein (R04957, EC 2.3.1.179, 2.3.1.41). Catalysed by 3-oxoacyl-[acyl-carrier-protein] synthase I: ACMYLB_19120; 3-oxoacyl-[acyl-carrier-protein] synthase II: fabF, ACMYLB_19385.
- Octanoyl-[acp] + Malonyl-[acyl-carrier protein] <=> 3-Oxodecanoyl-[acp]. Octanoyl-[acp] + Malonyl-[acyl-carrier protein] <=> 3-Oxodecanoyl-[acp] + CO2 + Acyl-carrier protein (R04960, EC 2.3.1.179, 2.3.1.41). Catalysed by 3-oxoacyl-[acyl-carrier-protein] synthase I: ACMYLB_19120; 3-oxoacyl-[acyl-carrier-protein] synthase II: fabF, ACMYLB_19385.
- Decanoyl-[acp] + Malonyl-[acyl-carrier protein] <=> 3-Oxododecanoyl-[acp]. Decanoyl-[acp] + Malonyl-[acyl-carrier protein] <=> 3-Oxododecanoyl-[acp] + CO2 + Acyl-carrier protein (R04963, EC 2.3.1.179, 2.3.1.41). Catalysed by 3-oxoacyl-[acyl-carrier-protein] synthase I: ACMYLB_19120; 3-oxoacyl-[acyl-carrier-protein] synthase II: fabF, ACMYLB_19385.
- Dodecanoyl-[acyl-carrier protein] + Malonyl-[acyl-carrier protein] <=> 3-Oxotetradecanoyl-[acp]. Dodecanoyl-[acyl-carrier protein] + Malonyl-[acyl-carrier protein] <=> 3-Oxotetradecanoyl-[acp] + CO2 + Acyl-carrier protein (R04726, EC 2.3.1.179, 2.3.1.41). Catalysed by 3-oxoacyl-[acyl-carrier-protein] synthase I: ACMYLB_19120; 3-oxoacyl-[acyl-carrier-protein] synthase II: fabF, ACMYLB_19385.
- Tetradecanoyl-[acp] + Malonyl-[acyl-carrier protein] <=> 3-Oxohexadecanoyl-[acp]. Tetradecanoyl-[acp] + Malonyl-[acyl-carrier protein] <=> 3-Oxohexadecanoyl-[acp] + CO2 + Acyl-carrier protein (R04968, EC 2.3.1.179, 2.3.1.41). Catalysed by 3-oxoacyl-[acyl-carrier-protein] synthase I: ACMYLB_19120; 3-oxoacyl-[acyl-carrier-protein] synthase II: fabF, ACMYLB_19385.
- Acetyl-CoA <=> Malonyl-CoA. ATP + Acetyl-CoA + HCO3- <=> ADP + Orthophosphate + Malonyl-CoA (R00742, EC 6.4.1.2). Catalysed by acetyl-CoA carboxylase, biotin carboxylase subunit: accC (ACMYLB_17110); acetyl-CoA carboxylase carboxyl transferase subunit beta: accD (ACMYLB_10305); acetyl-CoA carboxylase biotin carboxyl carrier protein: accB (ACMYLB_17105).
- Succinate <=> Succinyl-CoA. ATP + Succinate + CoA <=> ADP + Orthophosphate + Succinyl-CoA (R00405, EC 6.2.1.5). Catalysed by succinyl-CoA synthetase alpha subunit: sucD (ACMYLB_09570); succinyl-CoA synthetase beta subunit: sucC (ACMYLB_09575).
- D-Fructose 1,6-bisphosphate <=> D-Fructose 6-phosphate. D-Fructose 1,6-bisphosphate + H2O <=> D-Fructose 6-phosphate + Orthophosphate (R00762, EC 3.1.3.11). Catalysed by fructose-1,6-bisphosphatase II: glpX (ACMYLB_08355).
- 7,8-Dihydroneopterin <=> 6-(Hydroxymethyl)-7,8-dihydropterin. 7,8-Dihydroneopterin <=> Glycolaldehyde + 6-(Hydroxymethyl)-7,8-dihydropterin (R03504, EC 4.1.2.25). Catalysed by 7,8-dihydroneopterin aldolase/epimerase/oxygenase: folB (ACMYLB_07380).
- 6-(Hydroxymethyl)-7,8-dihydropterin <=> 6-Hydroxymethyl-7,8-dihydropterin diphosphate. ATP + 6-(Hydroxymethyl)-7,8-dihydropterin <=> AMP + 6-Hydroxymethyl-7,8-dihydropterin diphosphate (R03503, EC 2.7.6.3). Catalysed by 2-amino-4-hydroxy-6-hydroxymethyldihydropteridine diphosphokinase: folK (ACMYLB_07385).
- Uroporphyrinogen III <=> Precorrin 2. 2 S-Adenosyl-L-methionine + Uroporphyrinogen III <=> 2 S-Adenosyl-L-homocysteine + Precorrin 2 (R03194, EC 2.1.1.107). Catalysed by uroporphyrin-III C-methyltransferase: cobA (ACMYLB_02430), cobA (ACMYLB_09200).
- 1-(5'-Phosphoribosyl)-5-amino-4-(N-succinocarboxamide)-imidazole <=> 1-(5'-Phosphoribosyl)-5-amino-4-imidazolecarboxamide. 1-(5'-Phosphoribosyl)-5-amino-4-(N-succinocarboxamide)-imidazole <=> Fumarate + 1-(5'-Phosphoribosyl)-5-amino-4-imidazolecarboxamide (R04559, EC 4.3.2.2). Catalysed by adenylosuccinate lyase: purB.
- 1-(5'-Phosphoribosyl)-5-amino-4-imidazolecarboxamide <=> 1-(5'-Phosphoribosyl)-5-formamido-4-imidazolecarboxamide. 10-Formyltetrahydrofolate + 1-(5'-Phosphoribosyl)-5-amino-4-imidazolecarboxamide <=> Tetrahydrofolate + 1-(5'-Phosphoribosyl)-5-formamido-4-imidazolecarboxamide (R04560, EC 2.1.2.3). Catalysed by phosphoribosylaminoimidazolecarboxamide formyltransferase / IMP cyclohydrolase: purH (ACMYLB_12065).
- 1-(5'-Phosphoribosyl)-5-formamido-4-imidazolecarboxamide <=> IMP. IMP + H2O <=> 1-(5'-Phosphoribosyl)-5-formamido-4-imidazolecarboxamide (R01127, EC 3.5.4.10). Catalysed by phosphoribosylaminoimidazolecarboxamide formyltransferase / IMP cyclohydrolase: purH.
- (S)-2-Hydroxyglutarate <=> 2-Oxoglutarate. (S)-2-Hydroxyglutarate + Quinone <=> 2-Oxoglutarate + Hydroquinone (R12217, EC 1.1.5.13). Catalysed by (S)-2-hydroxyglutarate dehydrogenase: lhgO (ACMYLB_10705).
- Isochorismate <=> 2-Succinyl-5-enolpyruvyl-6-hydroxy-3-cyclohexene-1-carboxylate. Isochorismate + 2-Oxoglutarate <=> 2-Succinyl-5-enolpyruvyl-6-hydroxy-3-cyclohexene-1-carboxylate + CO2 (R08165, EC 2.2.1.9). Catalysed by 2-succinyl-5-enolpyruvyl-6-hydroxy-3-cyclohexene-1-carboxylate synthase: menD (ACMYLB_13590).
- 5-Phospho-alpha-D-ribose 1-diphosphate <=> 1-(5-Phospho-D-ribosyl)-ATP. 1-(5-Phospho-D-ribosyl)-ATP + Diphosphate <=> ATP + 5-Phospho-alpha-D-ribose 1-diphosphate (R01071, EC 2.4.2.17). Catalysed by ATP phosphoribosyltransferase: hisG (ACMYLB_02105).
- N-(5'-Phospho-D-1'-ribulosylformimino)-5-amino-1-(5''-phospho-D-ribosyl)-4-imidazolecarboxamide <=> D-erythro-1-(Imidazol-4-yl)glycerol 3-phosphate. N-(5'-Phospho-D-1'-ribulosylformimino)-5-amino-1-(5''-phospho-D-ribosyl)-4-imidazolecarboxamide + L-Glutamine <=> D-erythro-1-(Imidazol-4-yl)glycerol 3-phosphate + 1-(5'-Phosphoribosyl)-5-amino-4-imidazolecarboxamide + L-Glutamate (R04558, EC 4.3.2.10). Catalysed by imidazole glycerol-phosphate synthase subunit HisH: hisH (ACMYLB_02085).
- D-erythro-1-(Imidazol-4-yl)glycerol 3-phosphate <=> 3-(Imidazol-4-yl)-2-oxopropyl phosphate. D-erythro-1-(Imidazol-4-yl)glycerol 3-phosphate <=> 3-(Imidazol-4-yl)-2-oxopropyl phosphate + H2O (R03457, EC 4.2.1.19). Catalysed by imidazoleglycerol-phosphate dehydratase / histidinol-phosphatase: hisB (ACMYLB_02090).
- L-Histidinol phosphate <=> L-Histidinol. L-Histidinol phosphate + H2O <=> L-Histidinol + Orthophosphate (R03013, EC 3.1.3.15). Catalysed by imidazoleglycerol-phosphate dehydratase / histidinol-phosphatase: hisB; histidinol-phosphatase: hisN (ACMYLB_04695).
- L-Histidinol <=> L-Histidinal. L-Histidinol + NAD+ <=> L-Histidinal + NADH + H+ (R03012, EC 1.1.1.23). Catalysed by histidinol dehydrogenase: hisD (ACMYLB_02100).
- L-Histidinal <=> L-Histidine. L-Histidinal + H2O + NAD+ <=> L-Histidine + NADH + H+ (R01163, EC 1.1.1.23). Catalysed by histidinol dehydrogenase: hisD.
- UDP-N-acetyl-alpha-D-glucosamine <=> UDP-3-O-(3-hydroxytetradecanoyl)-N-acetylglucosamine. (3R)-3-Hydroxytetradecanoyl-[acyl-carrier protein] + UDP-N-acetyl-alpha-D-glucosamine <=> Acyl-carrier protein + UDP-3-O-(3-hydroxytetradecanoyl)-N-acetylglucosamine (R04567, EC 2.3.1.129). Catalysed by UDP-N-acetylglucosamine acyltransferase: lpxA (ACMYLB_15985).
- Lipid A disaccharide <=> 2,3,2'3'-Tetrakis(3-hydroxytetradecanoyl)-D-glucosaminyl-1,6-beta-D-glucosamine 1,4'-bisphosphate. ATP + Lipid A disaccharide <=> ADP + 2,3,2'3'-Tetrakis(3-hydroxytetradecanoyl)-D-glucosaminyl-1,6-beta-D-glucosamine 1,4'-bisphosphate (R04657, EC 2.7.1.130). Catalysed by tetraacyldisaccharide 4'-kinase: lpxK (ACMYLB_14395).
- Coproporphyrinogen III <=> Protoporphyrinogen IX. Coproporphyrinogen III + 2 S-Adenosyl-L-methionine <=> Protoporphyrinogen IX + 2 CO2 + 2 L-Methionine + 2 5'-Deoxyadenosine (R06895, EC 1.3.98.3). Catalysed by oxygen-independent coproporphyrinogen III oxidase: hemN (ACMYLB_04980).
- Glycine <=> Ammonia. Glycine + Tetrahydrofolate + NAD+ <=> 5,10-Methylenetetrahydrofolate + Ammonia + CO2 + NADH + H+ (R01221, EC 1.4.1.27). Catalysed by glycine cleavage system T protein (aminomethyltransferase): gcvT (ACMYLB_14605); glycine cleavage system H protein: gcvH (ACMYLB_14600).
- Malonyl-[acp] methyl ester <=> 3-Ketoglutaryl-[acp] methyl ester. Malonyl-[acp] methyl ester + Malonyl-[acyl-carrier protein] <=> 3-Ketoglutaryl-[acp] methyl ester + CO2 + Acyl-carrier protein (R10115, EC 2.3.1.179, 2.3.1.41). Catalysed by 3-oxoacyl-[acyl-carrier-protein] synthase I: ACMYLB_19120; 3-oxoacyl-[acyl-carrier-protein] synthase II: fabF, ACMYLB_19385.
- Glutaryl-[acp] methyl ester <=> 3-Ketopimeloyl-[acp] methyl ester. Glutaryl-[acp] methyl ester + Malonyl-[acyl-carrier protein] <=> 3-Ketopimeloyl-[acp] methyl ester + CO2 + Acyl-carrier protein (R10119, EC 2.3.1.179, 2.3.1.41). Catalysed by 3-oxoacyl-[acyl-carrier-protein] synthase I: ACMYLB_19120; 3-oxoacyl-[acyl-carrier-protein] synthase II: fabF, ACMYLB_19385.
- GTP <=> 2,5-Diamino-6-(5-phospho-D-ribosylamino)pyrimidin-4(3H)-one. GTP + 4 H2O <=> Formate + 2,5-Diamino-6-(5-phospho-D-ribosylamino)pyrimidin-4(3H)-one + 2 Orthophosphate (R00425, EC 3.5.4.25). Catalysed by 3,4-dihydroxy 2-butanone 4-phosphate synthase / GTP cyclohydrolase II: ribB (ACMYLB_20260).
- 2,5-Diamino-6-(5-phospho-D-ribosylamino)pyrimidin-4(3H)-one <=> 5-Amino-6-(5'-phosphoribosylamino)uracil. 2,5-Diamino-6-(5-phospho-D-ribosylamino)pyrimidin-4(3H)-one + H2O <=> 5-Amino-6-(5'-phosphoribosylamino)uracil + Ammonia (R03459, EC 3.5.4.26). Catalysed by diaminohydroxyphosphoribosylaminopyrimidine deaminase / 5-amino-6-(5-phosphoribosylamino)uracil reductase: ribD (ACMYLB_13645).

This pathway is Metabolic pathways - Oleiharenicola sp. Vm1.
KEGG pathway olv01100
Class: Pathway map
